Model Exported from COBRA Toolbox (Apolinario8/UC_projeto): Reactions with no subsystem (part 3 of 6)
Organism: an organism or community that the file does not name
573 reactions and 361 genes.

102. phosphatidyl-N-methylethanolamine N-methyltransferase (18:1(11z)/18:1(9z)) (pmemt18111z1819z)
   S-Adenosyl-L-methionine + 1-Phosphatidyl-N-methylethanolamine (18:1(11Z)/18:1(9Z)) => S-Adenosyl-L-homocysteine + H+ + Phosphatidyl-N-dimethylethanolamine (18:1(11Z)/18:1(9Z))  (cytoplasm)
   Genes: COBRAProtein801 [maker_Scaffold_1377-augustus-gene-0.68]

103. phosphatidyl-N-methylethanolamine N-methyltransferase (18:1(11z)/18:2(9z,12z)) (pmemt18111z1829z12z)
   S-Adenosyl-L-methionine + 1-Phosphatidyl-N-methylethanolamine (18:1(11Z)/18:2(9Z,12Z)) => S-Adenosyl-L-homocysteine + H+ + Phosphatidyl-N-dimethylethanolamine (18:1(11Z)/18:2(9Z,12Z))  (cytoplasm)
   Genes: COBRAProtein801 [maker_Scaffold_1377-augustus-gene-0.68]

104. phosphatidyl-N-methylethanolamine N-methyltransferase (18:1(11z)/18:3(5z,12z,15z)) (pmemt18111z1835z9z12z)
   S-Adenosyl-L-methionine + 1-Phosphatidyl-N-methylethanolamine (18:1(11Z)/18:3(5Z,9Z,12Z)) => S-Adenosyl-L-homocysteine + H+ + Phosphatidyl-N-dimethylethanolamine (18:1(11Z)/18:3(5Z,9Z,12Z))  (cytoplasm)
   Genes: COBRAProtein801 [maker_Scaffold_1377-augustus-gene-0.68]

105. phosphatidyl-N-methylethanolamine N-methyltransferase (18:1(11z)/18:4(5z,9z,12z,15z)) (pmemt18111z1845z9z12z15z)
   S-Adenosyl-L-methionine + 1-Phosphatidyl-N-methylethanolamine (18:1(11Z)/18:4(5Z,9Z,12Z,15Z)) => S-Adenosyl-L-homocysteine + H+ + Phosphatidyl-N-dimethylethanolamine (18:1(11Z)/18:4(5Z,9Z,12Z,15Z))  (cytoplasm)
   Genes: COBRAProtein801 [maker_Scaffold_1377-augustus-gene-0.68]

106. phosphatidyl-N-methylethanolamine N-methyltransferase (18:1(9z)/18:1(9z)) (pmemt1819z1819z)
   S-Adenosyl-L-methionine + 1-Phosphatidyl-N-methylethanolamine (18:1(9Z)/18:1(9Z)) => S-Adenosyl-L-homocysteine + H+ + Phosphatidyl-N-dimethylethanolamine (18:1(9Z)/18:1(9Z))  (cytoplasm)
   Genes: COBRAProtein801 [maker_Scaffold_1377-augustus-gene-0.68]

107. phosphatidyl-N-methylethanolamine N-methyltransferase (18:1(9z)/18:2(9z,12z)) (pmemt1819z1829z12z)
   S-Adenosyl-L-methionine + 1-Phosphatidyl-N-methylethanolamine (18:1(9Z)/18:2(9Z,12Z)) => S-Adenosyl-L-homocysteine + H+ + Phosphatidyl-N-dimethylethanolamine (18:1(9Z)/18:2(9Z,12Z))  (cytoplasm)
   Genes: COBRAProtein801 [maker_Scaffold_1377-augustus-gene-0.68]

108. phosphatidyl-N-methylethanolamine N-methyltransferase (18:1(9z)/18:3(5z,12z,15z)) (pmemt1819z1835z9z12z)
   S-Adenosyl-L-methionine + 1-Phosphatidyl-N-methylethanolamine (18:1(9Z)/18:3(5Z,9Z,12Z)) => S-Adenosyl-L-homocysteine + H+ + Phosphatidyl-N-dimethylethanolamine (18:1(9Z)/18:3(5Z,9Z,12Z))  (cytoplasm)
   Genes: COBRAProtein801 [maker_Scaffold_1377-augustus-gene-0.68]

109. phosphatidyl-N-methylethanolamine N-methyltransferase (18:1(9z)/18:4(5z,9z,12z,15z)) (pmemt1819z1845z9z12z15z)
   S-Adenosyl-L-methionine + 1-Phosphatidyl-N-methylethanolamine (18:1(9Z)/18:4(5Z,9Z,12Z,15Z)) => S-Adenosyl-L-homocysteine + H+ + Phosphatidyl-N-dimethylethanolamine (18:1(9Z)/18:4(5Z,9Z,12Z,15Z))  (cytoplasm)
   Genes: COBRAProtein801 [maker_Scaffold_1377-augustus-gene-0.68]

110. phosphatidyl-N-methylethanolamine N-methyltransferase (18:2(9z,12z)/18:3(5z,12z,15z)) (pmemt1829z12z1835z9z12z)
   S-Adenosyl-L-methionine + 1-Phosphatidyl-N-methylethanolamine (18:2(9Z,12Z)/18:3(5Z,9Z,12Z)) => S-Adenosyl-L-homocysteine + H+ + Phosphatidyl-N-dimethylethanolamine (18:2(9Z,12Z)/18:3(5Z,9Z,12Z))  (cytoplasm)
   Genes: COBRAProtein801 [maker_Scaffold_1377-augustus-gene-0.68]

111. Phosphatidylethanolamine N-methyltransferase (18:0/18:1(9Z)) (pemt1801819Z)
   S-Adenosyl-L-methionine + phosphatidylethanolamine (18:0/18:1(9Z)) => S-Adenosyl-L-homocysteine + H+ + 1-Phosphatidyl-N-methylethanolamine (18:0/18:1(9Z))  (cytoplasm)
   Genes: COBRAProtein801 [maker_Scaffold_1377-augustus-gene-0.68]

112. Phosphatidylethanolamine N-methyltransferase (18:0/18:2(9Z,12Z)) (pemt1801829Z12Z)
   S-Adenosyl-L-methionine + phosphatidylethanolamine (18:0/18:2(9Z,12Z)) => S-Adenosyl-L-homocysteine + H+ + 1-Phosphatidyl-N-methylethanolamine (18:0/18:2(9Z,12Z))  (cytoplasm)
   Genes: COBRAProtein801 [maker_Scaffold_1377-augustus-gene-0.68]

113. Phosphatidylethanolamine N-methyltransferase (18:0/18:3(5Z,12Z,15Z)) (pemt1801835Z9Z12Z)
   S-Adenosyl-L-methionine + phosphatidylethanolamine (18:0/18:3(5Z,9Z,12Z)) => S-Adenosyl-L-homocysteine + H+ + 1-Phosphatidyl-N-methylethanolamine (18:0/18:3(5Z,9Z,12Z))  (cytoplasm)
   Genes: COBRAProtein801 [maker_Scaffold_1377-augustus-gene-0.68]

114. Phosphatidylethanolamine N-methyltransferase (18:0/18:4(5Z,9Z,12Z,15Z)) (pemt1801845Z9Z12Z15Z)
   S-Adenosyl-L-methionine + phosphatidylethanolamine (18:0/18:4(5Z,9Z,12Z,15Z)) => S-Adenosyl-L-homocysteine + H+ + 1-Phosphatidyl-N-methylethanolamine (18:0/18:4(5Z,9Z,12Z,15Z))  (cytoplasm)
   Genes: COBRAProtein801 [maker_Scaffold_1377-augustus-gene-0.68]

115. Phosphatidylethanolamine N-methyltransferase (18:1(11Z)/18:1(9Z)) (pemt18111Z1819Z)
   S-Adenosyl-L-methionine + phosphatidylethanolamine (18:1(11Z)/18:1(9Z)) => S-Adenosyl-L-homocysteine + H+ + 1-Phosphatidyl-N-methylethanolamine (18:1(11Z)/18:1(9Z))  (cytoplasm)
   Genes: COBRAProtein801 [maker_Scaffold_1377-augustus-gene-0.68]

116. Phosphatidylethanolamine N-methyltransferase (18:1(11Z)/18:2(9Z,12Z)) (pemt18111Z1829Z12Z)
   S-Adenosyl-L-methionine + phosphatidylethanolamine (18:1(11Z)/18:2(9Z,12Z)) => S-Adenosyl-L-homocysteine + H+ + 1-Phosphatidyl-N-methylethanolamine (18:1(11Z)/18:2(9Z,12Z))  (cytoplasm)
   Genes: COBRAProtein801 [maker_Scaffold_1377-augustus-gene-0.68]

117. Phosphatidylethanolamine N-methyltransferase (18:1(11Z)/18:3(5Z,12Z,15Z)) (pemt18111Z1835Z9Z12Z)
   S-Adenosyl-L-methionine + phosphatidylethanolamine (18:1(11Z)/18:3(5Z,9Z,12Z)) => S-Adenosyl-L-homocysteine + H+ + 1-Phosphatidyl-N-methylethanolamine (18:1(11Z)/18:3(5Z,9Z,12Z))  (cytoplasm)
   Genes: COBRAProtein801 [maker_Scaffold_1377-augustus-gene-0.68]

118. Phosphatidylethanolamine N-methyltransferase (18:1(11Z)/18:4(5Z,9Z,12Z,15Z)) (pemt18111Z1845Z9Z12Z15Z)
   S-Adenosyl-L-methionine + phosphatidylethanolamine (18:1(11Z)/18:4(5Z,9Z,12Z,15Z)) => S-Adenosyl-L-homocysteine + H+ + 1-Phosphatidyl-N-methylethanolamine (18:1(11Z)/18:4(5Z,9Z,12Z,15Z))  (cytoplasm)
   Genes: COBRAProtein801 [maker_Scaffold_1377-augustus-gene-0.68]

119. Phosphatidylethanolamine N-methyltransferase (18:1(9Z)/18:1(9Z)) (pemt1819Z1819Z)
   S-Adenosyl-L-methionine + phosphatidylethanolamine (18:1(9Z)/18:1(9Z)) => S-Adenosyl-L-homocysteine + H+ + 1-Phosphatidyl-N-methylethanolamine (18:1(9Z)/18:1(9Z))  (cytoplasm)
   Genes: COBRAProtein801 [maker_Scaffold_1377-augustus-gene-0.68]

120. Phosphatidylethanolamine N-methyltransferase (18:1(9Z)/18:2(9Z,12Z)) (pemt1819Z1829Z12Z)
   S-Adenosyl-L-methionine + phosphatidylethanolamine (18:1(9Z)/18:2(9Z,12Z)) => S-Adenosyl-L-homocysteine + H+ + 1-Phosphatidyl-N-methylethanolamine (18:1(9Z)/18:2(9Z,12Z))  (cytoplasm)
   Genes: COBRAProtein801 [maker_Scaffold_1377-augustus-gene-0.68]

121. Phosphatidylethanolamine N-methyltransferase (18:1(9Z)/18:3(5Z,12Z,15Z)) (pemt1819Z1835Z9Z12Z)
   S-Adenosyl-L-methionine + phosphatidylethanolamine (18:1(9Z)/18:3(5Z,9Z,12Z)) => S-Adenosyl-L-homocysteine + H+ + 1-Phosphatidyl-N-methylethanolamine (18:1(9Z)/18:3(5Z,9Z,12Z))  (cytoplasm)
   Genes: COBRAProtein801 [maker_Scaffold_1377-augustus-gene-0.68]

122. Phosphatidylethanolamine N-methyltransferase (18:1(9Z)/18:4(5Z,9Z,12Z,15Z)) (pemt1819Z1845Z9Z12Z15Z)
   S-Adenosyl-L-methionine + phosphatidylethanolamine (18:1(9Z)/18:4(5Z,9Z,12Z,15Z)) => S-Adenosyl-L-homocysteine + H+ + 1-Phosphatidyl-N-methylethanolamine (18:1(9Z)/18:4(5Z,9Z,12Z,15Z))  (cytoplasm)
   Genes: COBRAProtein801 [maker_Scaffold_1377-augustus-gene-0.68]

123. Phosphatidylethanolamine N-methyltransferase (18:2(9Z,12Z)/18:3(5Z,12Z,15Z)) (pemt1829Z12Z1835Z9Z12Z)
   S-Adenosyl-L-methionine + phosphatidylethanolamine (18:2(9Z,12Z)/18:3(5Z,9Z,12Z)) => S-Adenosyl-L-homocysteine + H+ + 1-Phosphatidyl-N-methylethanolamine (18:2(9Z,12Z)/18:3(5Z,9Z,12Z))  (cytoplasm)
   Genes: COBRAProtein801 [maker_Scaffold_1377-augustus-gene-0.68]

124. methionine---tRNA ligase (METTL)
   ATP + L-Methionine + tRNA(Met) => AMP + L-Methionyl-tRNA (Met) + Diphosphate  (cytoplasm)
   Genes: COBRAProtein438 [genemark_Scaffold_214-abinit-gene-0.43] or COBRAProtein439 [maker_Scaffold_769-augustus-gene-0.38]

125. methionyl-tRNA formyltransferase (METTF)
   10-Formyltetrahydrofolate + L-Methionyl-tRNA (Met) => N-Formylmethionyl-tRNA + H+ + 5,6,7,8-Tetrahydrofolate  (cytoplasm)
   Genes: COBRAProtein437 [maker_Scaffold_1393-snap-gene-0.51]

126. glutamine---tRNA ligase (GLNTL)
   ATP + L-Glutamine + tRNA(Gln) => AMP + L-Glutaminyl-tRNA(Gln) + Diphosphate  (cytoplasm)
   Genes: COBRAProtein289 [maker_Scaffold_41-augustus-gene-0.144]

127. imizadole glycerol phosphate synthase, cytosol (IMGPS)
   L-Glutamine + 5-[(5-phospho-1-deoxyribulos-1-ylamino)methylideneamino]-1-(5-phosphoribosyl)imidazole-4-carboxamide => 5-Amino-1-(5-Phospho-D-ribosyl)imidazole-4-carboxamide + D-erythro-1-(Imidazol-4-yl)glycerol 3-phosphate + L-Glutamate + H+  (cytoplasm)
   Genes: COBRAProtein413 [maker_Scaffold_215-augustus-gene-0.76]

128. imidazoleglycerol-phosphate dehydratase, cytosol (IGPD)
   D-erythro-1-(Imidazol-4-yl)glycerol 3-phosphate => H2O + 3-(Imidazol-4-yl)-2-oxopropyl phosphate  (cytoplasm)
   Genes: COBRAProtein412 [maker_Scaffold_693-augustus-gene-0.104]

129. deamido-NAD+:L-glutamine amido-ligase (AMP-forming) (DNGAL)
   ATP + Deamino-NAD+ + L-Glutamine + H2O => AMP + L-Glutamate + H+ + Nicotinamide adenine dinucleotide + Diphosphate  (cytoplasm)
   Genes: COBRAProtein474 [maker_Scaffold_2063-augustus-gene-0.27]

130. 5-phosphoribosylamine:diphosphate phospho-alpha-D-ribosyltransferase (glutamate-amidating) (PRDPAR)
   L-Glutamine + H2O + 5-Phospho-alpha-D-ribose 1-diphosphate => L-Glutamate + Diphosphate + 5-Phospho-beta-D-ribosylamine  (cytoplasm)
   Genes: COBRAProtein292 [maker_Scaffold_719-augustus-gene-0.120]

131. hydrogen-carbonate:L-glutamine amido-ligase (HCGAL)
   2 ATP + L-Glutamine + H2O + Bicarbonate => 2 ADP + Carbamoyl phosphate + L-Glutamate + 2 H+ + Phosphate  (cytoplasm)
   Genes: COBRAProtein673 [maker_Scaffold_556-augustus-gene-0.46] and COBRAProtein485 [augustus_masked_Scaffold_835-abinit-gene-0.5]

132. carbamoyl-phosphate:N2-acetyl-L-ornithine carbamoyltransferase (cpoCv)
   N2-Acetyl-L-ornithine + Carbamoyl phosphate <=> H+ + Phosphate + accitl  (cytoplasm)
   Genes: COBRAProtein103 [maker_Scaffold_93-augustus-gene-0.49]

133. N-acetyl-L-citrulline amidohydrolase (acaCv)
   H+ + H2O + accitl => Acetate + L-Citrulline  (cytoplasm)
   Genes: COBRAProtein90 [maker_Scaffold_25-augustus-gene-0.72]

134. UTP:L-glutamine amido-ligase (ADP-forming) (UTGAL)
   ATP + L-Glutamine + H2O + UTP => ADP + CTP + L-Glutamate + 2 H+ + Phosphate  (cytoplasm)
   Genes: COBRAProtein676 [maker_Scaffold_835-augustus-gene-0.87]

135. 4'-Phosphopantothenate:L-cysteine ligase (CTP) (PPCL(CTP))
   D-4'-Phosphopantothenate + CTP + L-Cysteine => N-((R)-4-Phosphopantothenoyl)-L-cysteine + CMP + H+ + Diphosphate  (cytoplasm)
   Genes: COBRAProtein259 [augustus_masked_Scaffold_1048-abinit-gene-0.1]

136. L-cysteine carboxy-lyase (CYSCL)
   N-((R)-4-Phosphopantothenoyl)-L-cysteine + H+ => CO2 + Pantetheine 4'-phosphate  (cytoplasm)
   Genes: COBRAProtein533 [maker_Scaffold_55-augustus-gene-0.62]

137. CTP phosphohydrolase (CTPH)
   CTP + H2O => CDP + H+ + Phosphate  (cytoplasm)
   Genes: COBRAProtein626 [genemark_Scaffold_651-abinit-gene-0.33]

138. ATP:CDP phosphotransferase (ATCD)
   ATP + CDP => ADP + CTP  (cytoplasm)
   Genes: COBRAProtein638 [maker_Scaffold_431-augustus-gene-0.25] or COBRAProtein664 [maker_Scaffold_1758-augustus-gene-0.14]

139. 2'-Deoxycytidine 5'-triphosphate:oxydized-thioredoxin 2'-oxidoreductase (DCTT)
   CTP + Reduced thioredoxin => dCTP + H2O + Oxidized thioredoxin  (cytoplasm)

140. dCTP nucleotidohydrolase (nhCv)
   dCTP + H2O => dCMP + H+ + Diphosphate  (cytoplasm)
   Genes: COBRAProtein775 [genemark_Scaffold_1006-abinit-gene-0.10]

141. ATP:dCMP phosphotransferase (ATDCM)
   ATP + dCMP => ADP + dCDP  (cytoplasm)
   Genes: COBRAProtein665 [maker_Scaffold_123-augustus-gene-0.233]

142. ATP:dCDP phosphotransferase (ATDCD)
   ATP + dCDP => ADP + dCTP  (cytoplasm)
   Genes: COBRAProtein638 [maker_Scaffold_431-augustus-gene-0.25] or COBRAProtein664 [maker_Scaffold_1758-augustus-gene-0.14]

143. dCMP aminohydrolase (DCMAH)
   dCMP + H+ + H2O => dUMP + Ammonium  (cytoplasm)
   Genes: COBRAProtein669 [genemark_Scaffold_1020-abinit-gene-0.25]

144. 5,10-Methylenetetrahydrofolate:dUMP C-methyltransferase (MDUMT)
   dUMP + 5,10-Methylenetetrahydrofolate <=> 7,8-Dihydrofolate + dTMP  (cytoplasm)
   Genes: COBRAProtein262 [maker_Scaffold_2594-augustus-gene-0.16]

145. Dihydrofolate reductase (NADP+) (DHFRi)
   7,8-Dihydrofolate + H+ + Nicotinamide adenine dinucleotide phosphate - reduced => Nicotinamide adenine dinucleotide phosphate + 5,6,7,8-Tetrahydrofolate  (cytoplasm)
   Genes: COBRAProtein262 [maker_Scaffold_2594-augustus-gene-0.16]

146. ATP:dTMP phosphotransferase (ATDTM)
   ATP + dTMP => ADP + dTDP  (cytoplasm)
   Genes: COBRAProtein667 [maker_Scaffold_81-snap-gene-0.140]

147. ATP:dTDP phosphotransferase (ATDTD)
   ATP + dTDP => ADP + dTTP  (cytoplasm)
   Genes: COBRAProtein638 [maker_Scaffold_431-augustus-gene-0.25] or COBRAProtein664 [maker_Scaffold_1758-augustus-gene-0.14]

148. dTTP nucleotidohydrolase (DTNH)
   dTTP + H2O => dTDP + H+ + Phosphate  (cytoplasm)
   Genes: COBRAProtein626 [genemark_Scaffold_651-abinit-gene-0.33]

149. Thymidylate 5'-phosphohydrolase (TPH)
   dTMP + H2O => Phosphate + Thymidine  (cytoplasm)
   Genes: COBRAProtein632 [maker_Scaffold_336-augustus-gene-0.62] or COBRAProtein631 [maker_Scaffold_1250-snap-gene-0.72]

150. 2'-Deoxycytidine 5'-monophosphate phosphohydrolase (DCMP)
   dCMP + H2O => Deoxycytidine + Phosphate  (cytoplasm)
   Genes: COBRAProtein632 [maker_Scaffold_336-augustus-gene-0.62] or COBRAProtein631 [maker_Scaffold_1250-snap-gene-0.72]

151. Deoxycytidine aminohydrolase (DCAH)
   Deoxycytidine + H+ + H2O => Deoxyuridine + Ammonium  (cytoplasm)
   Genes: COBRAProtein668 [maker_Scaffold_1493-augustus-gene-0.32]

152. deoxycytidine kinase (dkCv)
   ATP + Deoxycytidine <=> ADP + dCMP + H+  (cytoplasm)
   Genes: COBRAProtein776 [maker_Scaffold_1202-augustus-gene-0.37]

153. thioredoxin-disulfide reductase, cytosol (TDSR)
   H+ + Nicotinamide adenine dinucleotide phosphate - reduced + Oxidized thioredoxin => Nicotinamide adenine dinucleotide phosphate + Reduced thioredoxin  (cytoplasm)
   Genes: (COBRAProtein645 [genemark_Scaffold_24-abinit-gene-0.26] and COBRAProtein674 [genemark_Scaffold_123-abinit-gene-0.59]) or COBRAProtein675 [maker_Scaffold_234-snap-gene-0.216] or (COBRAProtein644 [augustus_masked_Scaffold_89-abinit-gene-1.30] and COBRAProtein674 [genemark_Scaffold_123-abinit-gene-0.59])

154. 2'-Deoxyadenosine 5'-diphosphate:oxidized-thioredoxin 2'-oxidoreductase (DAOTO)
   ADP + Reduced thioredoxin => dADP + H2O + Oxidized thioredoxin  (cytoplasm)
   Genes: (COBRAProtein204 [augustus_masked_Scaffold_13-abinit-gene-0.17] and COBRAProtein646 [genemark_Scaffold_704-abinit-gene-0.31] and COBRAProtein645 [genemark_Scaffold_24-abinit-gene-0.26]) or (COBRAProtein204 [augustus_masked_Scaffold_13-abinit-gene-0.17] and COBRAProtein646 [genemark_Scaffold_704-abinit-gene-0.31] and COBRAProtein644 [augustus_masked_Scaffold_89-abinit-gene-1.30])

155. nucleoside-diphosphate kinase (NDPK)
   ATP + dADP => ADP + dATP  (cytoplasm)
   Genes: COBRAProtein638 [maker_Scaffold_431-augustus-gene-0.25]

156. 2'-Deoxyguanosine 5'-diphosphate:oxidized-thioredoxin 2'-oxidoreductase (DGOTO)
   GDP + Reduced thioredoxin => dGDP + H2O + Oxidized thioredoxin  (cytoplasm)
   Genes: (COBRAProtein204 [augustus_masked_Scaffold_13-abinit-gene-0.17] and COBRAProtein646 [genemark_Scaffold_704-abinit-gene-0.31] and COBRAProtein645 [genemark_Scaffold_24-abinit-gene-0.26]) or (COBRAProtein204 [augustus_masked_Scaffold_13-abinit-gene-0.17] and COBRAProtein646 [genemark_Scaffold_704-abinit-gene-0.31] and COBRAProtein644 [augustus_masked_Scaffold_89-abinit-gene-1.30])

157. ATP:dGDP phosphotransferase (ATDGD)
   ATP + dGDP => ADP + dGTP  (cytoplasm)
   Genes: COBRAProtein638 [maker_Scaffold_431-augustus-gene-0.25]

158. 2'-Deoxyguanosine 5'-triphosphate diphosphohydrolase (DGTD)
   dGTP + H2O => dGMP + H+ + Diphosphate  (cytoplasm)

159. ATP:dGMP phosphotransferase (ATDGM)
   ATP + dGMP => ADP + dGDP  (cytoplasm)
   Genes: COBRAProtein629 [maker_Scaffold_64-snap-gene-0.297]

160. 2'-Deoxyguanosine 5'-monophosphate phosphohydrolase (DMPH)
   dGMP + H2O <=> Deoxyguanosine + Phosphate  (cytoplasm)
   Genes: COBRAProtein632 [maker_Scaffold_336-augustus-gene-0.62] or COBRAProtein631 [maker_Scaffold_1250-snap-gene-0.72]

161. 2'-Deoxyguanosine 5'-triphosphate:oxydized-thioredoxin 2'-oxidoreductase (DGTTO)
   GTP + Reduced thioredoxin => dGTP + H2O + Oxidized thioredoxin  (cytoplasm)

162. ribonucleoside-triphosphate reductase (RNTR)
   ATP + Reduced thioredoxin => dATP + H2O + Oxidized thioredoxin  (cytoplasm)

163. 2'-Deoxycytidine diphosphate:oxidized-thioredoxin 2'-oxidoreductase (DCDT)
   CDP + Reduced thioredoxin => dCDP + H2O + Oxidized thioredoxin  (cytoplasm)
   Genes: (COBRAProtein204 [augustus_masked_Scaffold_13-abinit-gene-0.17] and COBRAProtein646 [genemark_Scaffold_704-abinit-gene-0.31] and COBRAProtein645 [genemark_Scaffold_24-abinit-gene-0.26]) or (COBRAProtein204 [augustus_masked_Scaffold_13-abinit-gene-0.17] and COBRAProtein646 [genemark_Scaffold_704-abinit-gene-0.31] and COBRAProtein644 [augustus_masked_Scaffold_89-abinit-gene-1.30])

164. 2'-Deoxyuridine 5'-diphosphate:oxidized-thioredoxin 2'-oxidoreductase (DUDT)
   Reduced thioredoxin + UDP => dUDP + H2O + Oxidized thioredoxin  (cytoplasm)
   Genes: (COBRAProtein204 [augustus_masked_Scaffold_13-abinit-gene-0.17] and COBRAProtein646 [genemark_Scaffold_704-abinit-gene-0.31] and COBRAProtein645 [genemark_Scaffold_24-abinit-gene-0.26]) or (COBRAProtein204 [augustus_masked_Scaffold_13-abinit-gene-0.17] and COBRAProtein646 [genemark_Scaffold_704-abinit-gene-0.31] and COBRAProtein644 [augustus_masked_Scaffold_89-abinit-gene-1.30])

165. ATP:dUDP phosphotransferase (ATDUD)
   ATP + dUDP => ADP + dUTP  (cytoplasm)
   Genes: COBRAProtein638 [maker_Scaffold_431-augustus-gene-0.25] or COBRAProtein664 [maker_Scaffold_1758-augustus-gene-0.14]

166. dUTP nucleotidohydrolase (DUTNH)
   dUTP + H2O => dUMP + H+ + Diphosphate  (cytoplasm)
   Genes: COBRAProtein672 [genemark_Scaffold_1331-abinit-gene-0.9]

167. 2'-Deoxyuridine 5'-triphosphate:oxydized-thioredoxin 2'-oxidoreductase (DUTT)
   Reduced thioredoxin + UTP => dUTP + H2O + Oxidized thioredoxin  (cytoplasm)

168. Acetyl-CoA carboxylase (accoaciCv)
   Acetyl-CoA + ATP + Bicarbonate => ADP + Malonyl-CoA + Phosphate  (cytoplasm)
   Genes: COBRAProtein677 [maker_Scaffold_1205-snap-gene-0.16] or COBRAProtein237 [snap_masked_Scaffold_1320-abinit-gene-0.2]

169. aspartate---tRNA ligase (ASPTL)
   L-Aspartate + ATP + tRNA(Asp) => AMP + L-Aspartyl-tRNA(Asp) + H+ + Diphosphate  (mitochondrion)
   Genes: COBRAProtein71 [maker_Scaffold_89-snap-gene-0.166] or COBRAProtein70 [maker_Scaffold_651-augustus-gene-0.147]

170. alanine---glyoxylate aminotransferase (AGAT)
   L-Alanine + Glyoxylate => Glycine + Pyruvate  (mitochondrion)
   Genes: COBRAProtein72 [maker_Scaffold_649-augustus-gene-0.56]

171. glycine hydroxymethyltransferase (GHMT)
   Glycine + H2O + 5,10-Methylenetetrahydrofolate <=> L-Serine + 5,6,7,8-Tetrahydrofolate  (mitochondrion)
   Genes: COBRAProtein346 [maker_Scaffold_414-augustus-gene-0.124] or COBRAProtein347 [maker_Scaffold_91-augustus-gene-0.25]

172. 5,10-Methenyltetrahydrofolate aminomethyltransferase (ammonia-forming) (MTAM(nh4))
   S-Aminomethyldihydrolipoylprotein + H+ + 5,6,7,8-Tetrahydrofolate <=> Dihydrolipolprotein + 5,10-Methylenetetrahydrofolate + Ammonium  (mitochondrion)
   Genes: COBRAProtein487 [maker_Scaffold_801-augustus-gene-0.50]

173. dihydrolipoyl dehydrogenase (DHLDH)
   Dihydrolipolprotein + Nicotinamide adenine dinucleotide => H+ + Lipoylprotein + Nicotinamide adenine dinucleotide - reduced  (mitochondrion)
   Genes: COBRAProtein343 [maker_Scaffold_1889-snap-gene-0.22]

174. glycine synthase (GLYS)
   CO2 + 5,10-Methylenetetrahydrofolate + Nicotinamide adenine dinucleotide - reduced + Ammonium => Glycine + Nicotinamide adenine dinucleotide + 5,6,7,8-Tetrahydrofolate  (mitochondrion)
   Genes: COBRAProtein487 [maker_Scaffold_801-augustus-gene-0.50]

175. 5-methyltetrahydrofolate:NADP+ oxidoreductase (MTHFO(nadp))
   H+ + 5,10-Methylenetetrahydrofolate + Nicotinamide adenine dinucleotide phosphate - reduced => 5-Methyltetrahydrofolate + Nicotinamide adenine dinucleotide phosphate  (mitochondrion)
   Genes: COBRAProtein500 [maker_Scaffold_127-snap-gene-0.88]

176. pyruvate:pyruvate acetaldehydetransferase (decarboxylating), mitochondria (PPATDm)
   H+ + 2 Pyruvate => (S)-2-Acetolactate + CO2  (mitochondrion)
   Genes: (COBRAProtein156 [maker_Scaffold_65-augustus-gene-0.278] and COBRAProtein155 [maker_Scaffold_2223-augustus-gene-0.15]) or (COBRAProtein156 [maker_Scaffold_65-augustus-gene-0.278] and COBRAProtein157 [maker_Scaffold_93-snap-gene-0.57]) or (COBRAProtein156 [maker_Scaffold_65-augustus-gene-0.278] and COBRAProtein158 [snap_masked_Scaffold_2223-abinit-gene-0.12])

177. 2,3-Dihydroxy-3-methylbutanoate:NADP+ oxidoreductase (isomerizing), mitochondria (DMORm)
   (S)-2-Acetolactate + H+ + Nicotinamide adenine dinucleotide phosphate - reduced => (R)-2,3-Dihydroxy-3-methylbutanoate + Nicotinamide adenine dinucleotide phosphate  (mitochondrion)
   Genes: COBRAProtein535 [maker_Scaffold_246-augustus-gene-0.99]

178. 2,3-Dihydroxy-3-methylbutanoate hydro-lyase (DMHL)
   (R)-2,3-Dihydroxy-3-methylbutanoate => 3-Methyl-2-oxobutanoate + H2O  (mitochondrion)
   Genes: COBRAProtein534 [maker_Scaffold_449-augustus-gene-0.26]

179. branched-chain-amino-acid transaminase, valine forming, mitochondria (BCTA(val)m)
   3-Methyl-2-oxobutanoate + L-Glutamate <=> 2-Oxoglutarate + L-Valine  (mitochondrion)
   Genes: COBRAProtein531 [maker_Scaffold_1306-snap-gene-0.47] or COBRAProtein532 [maker_Scaffold_764-snap-gene-0.68]

180. acetylornithine transaminase, mitochondria (AOTAm)
   N-Acetyl-L-glutamate 5-semialdehyde + L-Glutamate <=> N2-Acetyl-L-ornithine + 2-Oxoglutarate  (mitochondrion)
   Genes: COBRAProtein91 [genemark_Scaffold_617-abinit-gene-0.25]

181. aspartate aminotransferase, mitochondrial (ASPATm)
   2-Oxoglutarate + L-Aspartate <=> L-Glutamate + Oxaloacetate  (mitochondrion)
   Genes: COBRAProtein73 [maker_Scaffold_1084-augustus-gene-0.39]

182. aspartate aminotransferase, cysteate forming, mitochondria (AATCm)
   2-Oxoglutarate + L-Cysteate <=> 3-Sulfopyruvate + L-Glutamate  (mitochondrion)
   Genes: COBRAProtein73 [maker_Scaffold_1084-augustus-gene-0.39]

183. L-Phenylalanine:2-oxoglutarate aminotransferase, mitochondria (POATm)
   L-Glutamate + Phenylpyruvate <=> 2-Oxoglutarate + L-Phenylalanine  (mitochondrion)
   Genes: COBRAProtein408 [maker_Scaffold_855-augustus-gene-0.28] or COBRAProtein73 [maker_Scaffold_1084-augustus-gene-0.39]

184. 2-oxoglutarate dehydrogenase E1 component (AKGDHmi)
   2-Oxoglutarate + H+ + Lipoamide => CO2 + S-Succinyldihydrolipoamide  (mitochondrion)
   Genes: COBRAProtein739 [XM_001692818.1]

185. phenylalanine---tRNA ligase (PHETL)
   ATP + L-Phenylalanine + tRNA(Phe) => AMP + H+ + L-Phenylalanyl-tRNA(Phe) + Diphosphate  (mitochondrion)
   Genes: COBRAProtein553 [augustus_masked_Scaffold_116-abinit-gene-0.5]

186. tyrosine transaminase, mitochondria (TYRTAm)
   3-(4-Hydroxyphenyl)pyruvate + L-Glutamate => 2-Oxoglutarate + L-Tyrosine  (mitochondrion)
   Genes: COBRAProtein408 [maker_Scaffold_855-augustus-gene-0.28] or COBRAProtein73 [maker_Scaffold_1084-augustus-gene-0.39]

187. L-lactate dehydrogenase, mitochondria (LLDHm)
   L-Lactate + Nicotinamide adenine dinucleotide <=> H+ + Nicotinamide adenine dinucleotide - reduced + Pyruvate  (mitochondrion)

188. arginine---tRNA ligase (ARGT)
   L-Arginine + ATP + tRNA(Arg) => AMP + L-Arginyl-tRNA(Arg) + Diphosphate  (cytoplasm)
   Genes: COBRAProtein92 [maker_Scaffold_2903-augustus-gene-0.12]

189. glutamate-5-semialdehyde dehydrogenase (G5DH)
   L-Glutamate 5-phosphate + H+ + Nicotinamide adenine dinucleotide phosphate - reduced => L-Glutamate 5-semialdehyde + Nicotinamide adenine dinucleotide phosphate + Phosphate  (cytoplasm)
   Genes: COBRAProtein93 [maker_Scaffold_239-augustus-gene-0.28]

190. Glutamate semialdehyde conversion (GSC)
   L-Glutamate 5-semialdehyde <=> 1-Pyrroline-5-carboxylate + H+ + H2O  (cytoplasm)

191. glutamate-5-semialdehyde dehydrogenase, mitochondria (G5DHm)
   L-Glutamate 5-phosphate + H+ + Nicotinamide adenine dinucleotide phosphate - reduced => L-Glutamate 5-semialdehyde + Nicotinamide adenine dinucleotide phosphate + Phosphate  (mitochondrion)
   Genes: COBRAProtein93 [maker_Scaffold_239-augustus-gene-0.28]

192. L-glutamate gamma-semialdehyde:NAD+ oxidoreductase (ggsaCv)
   L-Glutamate 5-semialdehyde + H2O + Nicotinamide adenine dinucleotide => L-Glutamate + 2 H+ + Nicotinamide adenine dinucleotide - reduced  (mitochondrion)
   Genes: COBRAProtein785 [maker_Scaffold_1946-augustus-gene-0.22]

193. proline---tRNA ligase (PROTL)
   ATP + L-Proline + tRNA(Pro) => AMP + Diphosphate + L-Prolyl-tRNA(Pro)  (cytoplasm)
   Genes: COBRAProtein99 [maker_Scaffold_1137-augustus-gene-0.116]

194. dihydropyrimidine dehydrogenase (NADP+) (DHDH)
   5,6-dihydrouracil + Nicotinamide adenine dinucleotide phosphate <=> H+ + Nicotinamide adenine dinucleotide phosphate - reduced + Uracil  (cytoplasm)
   Genes: COBRAProtein115 [maker_Scaffold_1105-augustus-gene-0.51]

195. uracil phosphoribosyltransferase (UPRT)
   Diphosphate + UMP <=> 5-Phospho-alpha-D-ribose 1-diphosphate + Uracil  (cytoplasm)

196. 1-(5-phospho-D-ribosyl)-ATP:diphosphate phospho-alpha-D-ribosyl-transferase (ADPART)
   ATP + 5-Phospho-alpha-D-ribose 1-diphosphate => Diphosphate + 1-(5-Phosphoribosyl)-ATP  (cytoplasm)

197. phosphoribosyl-ATP diphosphatase, cytosol (PRADP)
   H2O + 1-(5-Phosphoribosyl)-ATP => H+ + Diphosphate + 1-(5-Phosphoribosyl)-AMP  (cytoplasm)
   Genes: COBRAProtein414 [maker_Scaffold_81-snap-gene-0.157]

198. phosphoribosyl-AMP cyclohydrolase, cytosol (PRACH)
   H2O + 1-(5-Phosphoribosyl)-AMP => 1-(5-Phosphoribosyl)-5-[(5-phosphoribosylamino)methylideneamino]imidazole-4-carboxamide  (cytoplasm)
   Genes: COBRAProtein414 [maker_Scaffold_81-snap-gene-0.157]

199. 1-(5-phosphoribosyl)-5-[(5-phosphoribosylamino)methylideneamino]imidazole-4-carboxamide isomerase, cytosol (PRICI)
   1-(5-Phosphoribosyl)-5-[(5-phosphoribosylamino)methylideneamino]imidazole-4-carboxamide => 5-[(5-phospho-1-deoxyribulos-1-ylamino)methylideneamino]-1-(5-phosphoribosyl)imidazole-4-carboxamide  (cytoplasm)
   Genes: COBRAProtein413 [maker_Scaffold_215-augustus-gene-0.76] or COBRAProtein415 [maker_Scaffold_784-snap-gene-0.37]

200. orotate phosphoribosyltransferase (ORPRT)
   Orotidine 5'-phosphate + Diphosphate <=> Orotate + 5-Phospho-alpha-D-ribose 1-diphosphate  (cytoplasm)
   Genes: COBRAProtein227 [genemark_Scaffold_756-abinit-gene-0.11]

201. dihydroorotate oxidase (DHRO)
   (S)-Dihydroorotate + O2 <=> Hydrogen peroxide + Orotate  (cytoplasm)
   Genes: COBRAProtein115 [maker_Scaffold_1105-augustus-gene-0.51]

202. uridine phosphorylase (upCv)
   Phosphate + Uridine <=> alpha-D-Ribose 1-phosphate + Uracil  (cytoplasm)
   Genes: COBRAProtein433 [snap_masked_Scaffold_556-abinit-gene-0.35]

203. 4,4-dimethyl-5alpha-cholesta-8,24-dien-3beta-ol:NADP+ D14-oxidoreductase (44MZYMOR)
   4,4-Dimethyl-5alpha-cholesta-8,14,24-trien-3beta-ol + H+ + Nicotinamide adenine dinucleotide phosphate - reduced <=> 4,4-dimethyl-5alpha-cholesta-8,24-dien-3beta-ol + Nicotinamide adenine dinucleotide phosphate  (cytoplasm)
   Genes: COBRAProtein118 [maker_Scaffold_1237-snap-gene-0.34]

204. geranylgeranyl diphosphate synthase (GGPS)
   trans,trans-Farnesyl diphosphate + Isopentenyl diphosphate => Geranylgeranyl diphosphate + H+ + Diphosphate  (chloroplast)
   Genes: COBRAProtein133 [genemark_Scaffold_1696-abinit-gene-0.4]

205. all-trans-nonaprenyl-diphosphate synthase (geranylgeranyl diphosphate) (NONDPS2h)
   Geranylgeranyl diphosphate + 5 Isopentenyl diphosphate => 5 H+ + 5 Diphosphate + all-trans-Nonaprenyl diphosphate  (chloroplast)
   Genes: COBRAProtein818 [maker_Scaffold_685-augustus-gene-0.118]

206. homogentisate solanesyltransferase (HSTh)
   Homogentisate + all-trans-Nonaprenyl diphosphate => CO2 + Diphosphate + 2-Methyl-6-solanyl-1,4-benzoquinol  (chloroplast)
   Genes: COBRAProtein819 [augustus_masked_Scaffold_329-abinit-gene-0.20]

207. MSBQ methyltransferase (MSBQMh)
   S-Adenosyl-L-methionine + 2-Methyl-6-solanyl-1,4-benzoquinol => S-Adenosyl-L-homocysteine + H+ + Plastoquinol-9  (chloroplast)
   Genes: COBRAProtein142 [maker_Scaffold_3072-augustus-gene-0.8]

208. homogentisate geranylgeranyltransferase (HGGTh)
   Geranylgeranyl diphosphate + Homogentisate => CO2 + Diphosphate + 6-Geranylgeranyl-2-methylbenzene-1,4-diol  (chloroplast)
   Genes: COBRAProtein135 [genemark_Scaffold_30-abinit-gene-0.13]

209. 6-geranylgeranyl-2-methylbenzene-1,4-diol methyltransferase (GGMBMh)
   S-Adenosyl-L-methionine + 6-Geranylgeranyl-2-methylbenzene-1,4-diol => S-Adenosyl-L-homocysteine + H+ + 6-Geranylgeranyl-2,3-dimethylbenzene-1,4-diol  (chloroplast)
   Genes: COBRAProtein142 [maker_Scaffold_3072-augustus-gene-0.8]

210. tocotrienol cyclase (gamma) (TTCYGh)
   6-Geranylgeranyl-2,3-dimethylbenzene-1,4-diol => gamma-Tocotrienol  (chloroplast)
   Genes: COBRAProtein145 [genemark_Scaffold_1711-abinit-gene-0.7]

211. tocotrienol methyltransferase (gamma) (TTMTGh)
   S-Adenosyl-L-methionine + gamma-Tocotrienol => S-Adenosyl-L-homocysteine + H+ + alpha-Tocotrienol  (chloroplast)
   Genes: COBRAProtein146 [maker_Scaffold_635-augustus-gene-0.169]

212. tocotrienol cyclase (delta) (TTCYDh)
   6-Geranylgeranyl-2-methylbenzene-1,4-diol => delta-Tocotrienol  (chloroplast)
   Genes: COBRAProtein145 [genemark_Scaffold_1711-abinit-gene-0.7]

213. tocotrienol methyltransferase (delta) (TTMTDh)
   S-Adenosyl-L-methionine + delta-Tocotrienol => S-Adenosyl-L-homocysteine + H+ + beta-Tocotrienol  (chloroplast)
   Genes: COBRAProtein146 [maker_Scaffold_635-augustus-gene-0.169]

214. isopentenyl-diphosphate Delta-isomerase (IDI)
   Isopentenyl diphosphate => Dimethylallyl diphosphate  (cytoplasm)
   Genes: COBRAProtein136 [maker_Scaffold_128-augustus-gene-0.127] or COBRAProtein137 [maker_Scaffold_294-augustus-gene-0.128]

215. geranyl pyrophosphate synthase (GPPS)
   Dimethylallyl diphosphate + Isopentenyl diphosphate => Geranyl diphosphate + Diphosphate  (cytoplasm)
   Genes: COBRAProtein133 [genemark_Scaffold_1696-abinit-gene-0.4]

216. farnesyl pyrophosphate synthase (FPPS)
   Geranyl diphosphate + Isopentenyl diphosphate => trans,trans-Farnesyl diphosphate + Diphosphate  (cytoplasm)
   Genes: COBRAProtein131 [maker_Scaffold_1117-augustus-gene-0.67]

217. trans,trans,cis-geranylgeranyl diphosphate synthase (TTCGGDPS)
   trans,trans-Farnesyl diphosphate + Isopentenyl diphosphate => Diphosphate + trans,trans,cis-Geranylgeranyl diphosphate  (cytoplasm)
   Genes: COBRAProtein752 [maker_Scaffold_504-augustus-gene-0.24]

218. lanosterol synthase (LS)
   (S)-Squalene-2,3-epoxide <=> Lanosterol  (cytoplasm)
   Genes: COBRAProtein121 [augustus_masked_Scaffold_336-abinit-gene-0.2]

219. butanal:NAD+ oxidoreductase (CoA-acylating) (BNOR)
   Butanal + Coenzyme A + Nicotinamide adenine dinucleotide => Butanoyl-CoA + H+ + Nicotinamide adenine dinucleotide - reduced  (cytoplasm)

220. butanol synthase (NADPH) (BTS(nadph))
   Butanal + H+ + Nicotinamide adenine dinucleotide phosphate - reduced => 1-Butanol + Nicotinamide adenine dinucleotide phosphate  (cytoplasm)
   Genes: COBRAProtein160 [maker_Scaffold_249-augustus-gene-0.59]

221. 3-Hydroxybutanoate:NAD+ oxidoreductase, mitochondria (HBNOm)
   (R)-3-Hydroxybutanoate + Nicotinamide adenine dinucleotide <=> Acetoacetate + H+ + Nicotinamide adenine dinucleotide - reduced  (mitochondrion)
   Genes: COBRAProtein168 [maker_Scaffold_363-augustus-gene-0.155] or COBRAProtein167 [maker_Scaffold_1122-snap-gene-0.30] or COBRAProtein166 [maker_Scaffold_102-augustus-gene-0.32]

222. succinyl-CoA:acetoacetate CoA-transferase (ccoaaCv)
   Acetoacetate + Succinyl-CoA <=> Acetoacetyl-CoA + H+ + Succinate  (mitochondrion)
   Genes: COBRAProtein780 [maker_Scaffold_128-augustus-gene-0.125]

223. 3-Hydroxybutanoyl-CoA:NADP+ oxidoreductase, mitochondria (HBCO(nadp)m)
   Acetoacetyl-CoA + H+ + Nicotinamide adenine dinucleotide phosphate - reduced <=> (S)-3-Hydroxybutanoyl-CoA + Nicotinamide adenine dinucleotide phosphate  (mitochondrion)
   Genes: COBRAProtein165 [maker_Scaffold_1221-augustus-gene-0.36]

224. 3-Hydroxybutanoyl-CoA hydro-lyase, mitochondria (HBCHLm)
   (S)-3-Hydroxybutanoyl-CoA <=> Crotonoyl-CoA + H2O  (mitochondrion)
   Genes: COBRAProtein163 [maker_Scaffold_23-augustus-gene-0.68] or COBRAProtein161 [maker_Scaffold_1108-snap-gene-0.33] or COBRAProtein162 [maker_Scaffold_90-augustus-gene-0.15] or COBRAProtein164 [maker_Scaffold_805-augustus-gene-0.120]

225. 3-Hydroxybutanoyl-CoA:NAD+ oxidoreductase, mitochondria (HBCOm)
   (S)-3-Hydroxybutanoyl-CoA + Nicotinamide adenine dinucleotide => Acetoacetyl-CoA + H+ + Nicotinamide adenine dinucleotide - reduced  (mitochondrion)
   Genes: COBRAProtein161 [maker_Scaffold_1108-snap-gene-0.33] or COBRAProtein162 [maker_Scaffold_90-augustus-gene-0.15] or COBRAProtein164 [maker_Scaffold_805-augustus-gene-0.120]

226. succinyl-CoA ligase (GDP-forming) (SUCL(gdp)m)
   Coenzyme A + GTP + Succinate <=> GDP + Phosphate + Succinyl-CoA  (mitochondrion)
   Genes: COBRAProtein742 [maker_Scaffold_498-augustus-gene-0.16] and COBRAProtein393 [genemark_Scaffold_129-abinit-gene-0.9]

227. Methylmalonyl-CoA mutase (mmcoamCv)
   (R)-Methylmalonyl-CoA <=> Succinyl-CoA  (mitochondrion)
   Genes: COBRAProtein792 [maker_Scaffold_312-snap-gene-0.44]

228. succinate dehydrogenase (ubiquinone) (SUCDH(q8)m)
   Ubiquinone + Succinate <=> Fumarate + Ubiquinol  (mitochondrion)
   Genes: COBRAProtein747 [GL433843.1.181] and COBRAProtein748 [genemark_Scaffold_568-abinit-gene-0.21] and COBRAProtein749 [maker_Scaffold_643-augustus-gene-0.64]

229. succinate dehydrogenase Complex II (SUCDHm)
   Flavin adenine dinucleotide oxidized + Succinate => Flavin adenine dinucleotide reduced + Fumarate  (mitochondrion)
   Genes: COBRAProtein589 [XM_001689790.1]

230. succinate-semialdehyde:NAD+ oxidoreductase, mitochondria (SSNOm)
   H2O + Nicotinamide adenine dinucleotide + Succinic semialdehyde => 2 H+ + Nicotinamide adenine dinucleotide - reduced + Succinate  (mitochondrion)
   Genes: COBRAProtein169 [genemark_Scaffold_1526-abinit-gene-0.21]

231. glyceraldehyde-3-phosphate dehydrogenase (NADP+) (phosphorylating) (GAPDH(nadp)hi)
   3-Phospho-D-glyceroyl phosphate + H+ + Nicotinamide adenine dinucleotide phosphate - reduced => D-glyceraldehyde 3-phosphate + Nicotinamide adenine dinucleotide phosphate + Phosphate  (chloroplast)
   Genes: COBRAProtein174 [genemark_Scaffold_1605-abinit-gene-0.9] or COBRAProtein175 [maker_Scaffold_1250-snap-gene-0.71] or COBRAProtein176 [maker_Scaffold_669-augustus-gene-0.32]

232. malate dehydrogenase (decarboxylating) (MDHCm)
   L-Malate + Nicotinamide adenine dinucleotide => CO2 + Nicotinamide adenine dinucleotide - reduced + Pyruvate  (mitochondrion)
   Genes: COBRAProtein177 [maker_Scaffold_1114-augustus-gene-0.44] or COBRAProtein179 [maker_Scaffold_768-snap-gene-0.31]

233. cysteine synthase, thioredoxin (CYSS(trdrd))
   O-Acetyl-L-serine + Reduced thioredoxin + Thiosulfate => Acetate + L-Cysteine + H+ + HSO3 + Oxidized thioredoxin  (chloroplast)
   Genes: (COBRAProtein218 [maker_Scaffold_324-augustus-gene-0.51] and COBRAProtein204 [augustus_masked_Scaffold_13-abinit-gene-0.17]) or COBRAProtein209 [maker_Scaffold_86-augustus-gene-0.117] or (COBRAProtein218 [maker_Scaffold_324-augustus-gene-0.51] and COBRAProtein208 [maker_Scaffold_732-augustus-gene-0.46]) or COBRAProtein205 [maker_Scaffold_1404-augustus-gene-0.24] or COBRAProtein207 [maker_Scaffold_338-augustus-gene-0.67] or (COBRAProtein217 [maker_Scaffold_1792-snap-gene-0.41] and COBRAProtein204 [augustus_masked_Scaffold_13-abinit-gene-0.17]) or (COBRAProtein217 [maker_Scaffold_1792-snap-gene-0.41] and COBRAProtein208 [maker_Scaffold_732-augustus-gene-0.46]) or (COBRAProtein216 [genemark_Scaffold_875-abinit-gene-0.68] and COBRAProtein204 [augustus_masked_Scaffold_13-abinit-gene-0.17]) or (COBRAProtein216 [genemark_Scaffold_875-abinit-gene-0.68] and COBRAProtein208 [maker_Scaffold_732-augustus-gene-0.46]) or (COBRAProtein215 [genemark_Scaffold_242-abinit-gene-0.5] and COBRAProtein204 [augustus_masked_Scaffold_13-abinit-gene-0.17]) or (COBRAProtein215 [genemark_Scaffold_242-abinit-gene-0.5] and COBRAProtein208 [maker_Scaffold_732-augustus-gene-0.46]) or (COBRAProtein214 [augustus_masked_Scaffold_797-abinit-gene-0.1] and COBRAProtein204 [augustus_masked_Scaffold_13-abinit-gene-0.17]) or (COBRAProtein214 [augustus_masked_Scaffold_797-abinit-gene-0.1] and COBRAProtein208 [maker_Scaffold_732-augustus-gene-0.46])